chlorosalicylate degradation in an organism or community that the file does not name
Subsystem of output (mishakula-group/BioEMMA_article), a genome-scale metabolic model of an organism or community that the file does not name. It holds 3 reactions and 8 genes.

1. 3-oxoadipate:NAD+ oxidoreductase (rxn02141_c0), EC 1.3.1.32
   H+ + NADH + Maleylacetate => NAD + 3-Oxoadipate  (cytosol)
   Genes: BJKHBEAE_00715 or BJKHBEAE_02900 or BJKHBEAE_02964 or BJKHBEAE_03328 or BJKHBEAE_03393 or BJKHBEAE_03969 or BJKHBEAE_04001 or BJKHBEAE_04169

2. 3-oxoadipate:NADP+ oxidoreductase (rxn02142_c0), EC 1.3.1.32
   H+ + NADPH + Maleylacetate => NADP + 3-Oxoadipate  (cytosol)
   Genes: BJKHBEAE_00715 or BJKHBEAE_02900 or BJKHBEAE_02964 or BJKHBEAE_03328 or BJKHBEAE_03393 or BJKHBEAE_03969 or BJKHBEAE_04001 or BJKHBEAE_04169

3. maleylacetate reductase (rxn16086_c0), EC 1.3.1.32
   H+ + NADH + 5-Methylmaleylacetate => NAD + 2-Methyl-3-oxoadipate  (cytosol)
   Genes: BJKHBEAE_00715 or BJKHBEAE_02900 or BJKHBEAE_02964 or BJKHBEAE_03328 or BJKHBEAE_03393 or BJKHBEAE_03969 or BJKHBEAE_04001 or BJKHBEAE_04169

Genes: BJKHBEAE_00715, BJKHBEAE_02900, BJKHBEAE_02964, BJKHBEAE_03328, BJKHBEAE_03393, BJKHBEAE_03969, BJKHBEAE_04001, BJKHBEAE_04169